Cardiolipin Biosynthesis CL(20:4(5Z,8Z,11Z,14Z)/16:0/22:5(4Z,7Z,10Z,13Z,16Z)/20:4(5Z,8Z,11Z,14Z)) (SMP0079785, PW080801)

Organism: Bos taurus
Category: Metabolic

Reactions
1. NADH + Dihydroxyacetone phosphate + Hydrogen Ion => NAD + Glycerol 3-phosphate; catalyst: Glycerol-3-phosphate dehydrogenase [NAD(+)], cytoplasmic (GPD1)
2. Arachidonyl-CoA + Glycerol 3-phosphate => Coenzyme A + LPA(20:4(5Z,8Z,11Z,14Z)/0:0); catalyst: Dihydroxyacetone phosphate acyltransferase (GNPAT)
3. LPA(20:4(5Z,8Z,11Z,14Z)/0:0) + Palmityl-CoA => Coenzyme A + PA(20:4(5Z,8Z,11Z,14Z)/16:0); catalyst: 1-acyl-sn-glycerol-3-phosphate acyltransferase delta (AGPAT4)
4. Transport: PA(20:4(5Z,8Z,11Z,14Z)/16:0) [Mitochondrial Outer Membrane] => PA(20:4(5Z,8Z,11Z,14Z)/16:0) [Mitochondrial Inner Membrane]
5. Cytidine triphosphate + PA(20:4(5Z,8Z,11Z,14Z)/16:0) => Pyrophosphate + CDP-DG(20:4(5Z,8Z,11Z,14Z)/16:0); catalyst: Phosphatidate cytidylyltransferase 2 (CDS2); EC 2.7.7.41
6. Glycerol 3-phosphate + CDP-DG(20:4(5Z,8Z,11Z,14Z)/16:0) => Cytidine monophosphate + PGP(20:4(5Z,8Z,11Z,14Z)/16:0); catalyst: CDP-diacylglycerol--glycerol-3-phosphate 3-phosphatidyltransferase, mitochondrial (PGS1); EC 2.7.8.5
7. Water + PGP(20:4(5Z,8Z,11Z,14Z)/16:0) => PG(20:4(5Z,8Z,11Z,14Z)/16:0) + Phosphate; catalyst: Protein tyrosine phosphatase, mitochondrial 1 (PTPMT1)
8. CDP-DG(22:5(4Z,7Z,10Z,13Z,16Z)/20:4(5Z,8Z,11Z,14Z)) + PG(20:4(5Z,8Z,11Z,14Z)/16:0) => Cytidine monophosphate + CL(20:4(5Z,8Z,11Z,14Z)/16:0/22:5(4Z,7Z,10Z,13Z,16Z)/20:4(5Z,8Z,11Z,14Z)); catalyst: CRLS1 protein (CRLS1)

Linked pathways
Glycolysis via Dihydroxyacetone phosphate

Proteins
Glycerol-3-phosphate dehydrogenase [NAD(+)], cytoplasmic (GPD1, Q5EA88); Phosphatidate cytidylyltransferase 2 (CDS2, A0JNC1); Dihydroxyacetone phosphate acyltransferase (GNPAT, A4IF87); CDP-diacylglycerol--glycerol-3-phosphate 3-phosphatidyltransferase, mitochondrial (PGS1, Q2KJ28); CRLS1 protein (CRLS1, A5PJS7); Protein tyrosine phosphatase, mitochondrial 1 (PTPMT1, Q2NKZ7); 1-acyl-sn-glycerol-3-phosphate acyltransferase delta (AGPAT4, Q5E9R2)

Metabolites
Arachidonyl-CoA; CDP-DG(20:4(5Z,8Z,11Z,14Z)/16:0); CDP-DG(22:5(4Z,7Z,10Z,13Z,16Z)/20:4(5Z,8Z,11Z,14Z)); CL(20:4(5Z,8Z,11Z,14Z)/16:0/22:5(4Z,7Z,10Z,13Z,16Z)/20:4(5Z,8Z,11Z,14Z)); Coenzyme A; Cytidine monophosphate; Cytidine triphosphate; Dihydroxyacetone phosphate; Glycerol 3-phosphate; Hydrogen Ion; LPA(20:4(5Z,8Z,11Z,14Z)/0:0); NAD; NADH; PA(20:4(5Z,8Z,11Z,14Z)/16:0); PG(20:4(5Z,8Z,11Z,14Z)/16:0); PGP(20:4(5Z,8Z,11Z,14Z)/16:0); Palmityl-CoA; Phosphate; Pyrophosphate; Water

Summary
Cardiolipin (CL) is an important component of the inner mitochondrial membrane where it constitutes about 20% of the total lipid composition. It is essential for the optimal function of numerous enzymes that are involved in mitochondrial energy metabolism. (Wikipedia) Cardiolipin biosynthesis occurs mainly in the mitochondria, but there also exists an alternative synthesis route for CDP-diacylglycerol that takes place in the endoplasmic reticulum. This second route may supplement this pathway. All membrane-localized enzymes are coloured dark green in the image. First, dihydroxyacetone phosphate (or glycerone phosphate) from glycolysis is used by the cytosolic enzyme glycerol-3-phosphate dehydrogenase [NAD(+)] to synthesize sn-glycerol 3-phosphate. Second, the mitochondrial outer membrane enzyme glycerol-3-phosphate acyltransferase esterifies an acyl-group to the sn-1 position of sn-glycerol 3-phosphate to form 1-acyl-sn-glycerol 3-phosphate (lysophosphatidic acid or LPA). Third, the enzyme 1-acyl-sn-glycerol-3-phosphate acyltransferase converts LPA into phosphatidic acid (PA or 1,2-diacyl-sn-glycerol 3-phosphate) by esterifying an acyl-group to the sn-2 position of the glycerol backbone. PA is then transferred to the inner mitochondrial membrane to continue cardiolipin synthesis. Fourth, magnesium-dependent phosphatidate cytidylyltransferase catalyzes the conversion of PA into CDP-diacylglycerol. Fifth, CDP-diacylglycerol--glycerol-3-phosphate 3-phosphatidyltransferase synthesizes phosphatidylglycerophosphate (PGP). Sixth, phosphatidylglycerophosphatase and protein-tyrosine phosphatase dephosphorylates PGP to form phosphatidylglycerol (PG). Last, cardiolipin synthase catalyzes the synthesis of cardiolipin by transferring a phosphatidyl group from a second CDP-diacylglycerol to PG. It requires a divalent metal cation cofactor.